One subsystem of Streptococcus infantarius subsp. infantarius ATCC BAA-102 (cgj-tang/MAMBO_MCMC_run), a genome-scale metabolic model of Streptococcus infantarius subsp. infantarius: 3 reactions and 3 genes.
The model file names no subsystems; reactions are grouped by the subsystem or pathway that their identifiers have in BiGG, VMH, KEGG or MetaCyc, so a group may be only a fragment of its pathway.

- ATP + (R)-mevalonate => (R)-5-phosphonatomevalonate(3-) + ADP + H+ in the cytosol. mevalonate kinase (atp) cytosol, encoded by 0000000.0.peg.301.
- (R)-5-phosphonatomevalonate(3-) + ATP => (R)-5-Diphosphomevalonate + ADP in the cytosol. phosphomevalonate kinase, cytosol, encoded by 0000000.0.peg.303.
- (R)-5-Diphosphomevalonate + ATP => ADP + CO2 + Isopentenyl diphosphate + phosphate in the cytosol. diphosphomevalonate decarboxylase, cytosol, encoded by 0000000.0.peg.302.

Subsystem: Squalene and cholesterol synthesis